One subsystem of 1127699.140 (emmamglass/ProbioticsAndWomensHealth), a genome-scale metabolic model of Hoylesella saccharolytica F0055: 14 reactions and 16 genes.
The model file names no subsystems; reactions are grouped by the subsystem or pathway that their identifiers have in BiGG, VMH, KEGG or MetaCyc, so a group may be only a fragment of its pathway.
Identifiers like peo:AS203_04760 are KEGG genes, often of other species, which seem to stand in for this genome's matching genes.

reaction | equation | compartment | EC | gene rule | PMID
NAD diphosphatase | H2O + NAD -> AMP + 2 H+ + Nicotinamide ribonucleotide | cytosol | 3.6.1.22, 3.6.1.9 | peo:AS203_04760 or pmuc:ING2E5A_2393 | -
Nicotinamide ribonucleotide phosphohydrolase | Nicotinamide ribonucleotide + H2O <-> Phosphate + N-Ribosylnicotinamide | cytosol | 3.1.3.5 | peo:AS203_09005 or peo:AS203_01950 or tbe:Trebr_0065 or lyd:D7I47_05105 or gav:C5O27_18825 | -
N-Ribosylnicotinamide:orthophosphate ribosyltransferase | Phosphate + N-Ribosylnicotinamide <-> Nicotinamide + H+ + Ribose 1-phosphate | cytosol | 2.4.2.1 | peo:AS203_02085 | -
Nicotinamidase | H2O + Nicotinamide <-> NH3 + Niacin | cytosol | 3.5.1.19, 3.5.1.4 | peo:AS203_00885 | -
Nicotinate D-ribonucleoside:orthophosphate ribosyltransferase | Nicotinate D-ribonucleoside + Phosphate <-> H+ + Niacin + Ribose 1-phosphate | cytosol | 2.4.2.1 | peo:AS203_02085 | -
Nicotinate Phosphoribosyltransferase | PPi + Nicotinate ribonucleotide <-> PRPP + Niacin | cytosol | 2.4.2.11 | pro:HMPREF0669_00898 | -
Atp:Nicotinamide-Nucleotide Adenylyltransferase, Nucleus | ATP + Nicotinamide ribonucleotide <-> NAD + PPi | cytosol | 2.7.7.1, 2.7.7.18 | bba:Bd3846 or peo:AS203_10595 | -
Nicotinamide-D-ribonucleotide amidohydrolase | H2O + Nicotinamide ribonucleotide <-> NH3 + Nicotinate ribonucleotide | cytosol | 3.5.1.42 | poc:NCTC13071_01742 | -
Nicotinate D-ribonucleotide phosphohydrolase | Nicotinate ribonucleotide + H2O -> Nicotinate D-ribonucleoside + Phosphate | cytosol | 3.1.3.5 | peo:AS203_09005 or peo:AS203_01950 or tbe:Trebr_0065 or lyd:D7I47_05105 or gav:C5O27_18825 | -
Atp:Nicotinamide-Nucleotide Adenylyltransferase, Nucleus | ATP + Nicotinate ribonucleotide -> Deamido-NAD + PPi | cytosol | 2.7.7.1, 2.7.7.18 | bba:Bd3846 or peo:AS203_10595 | -
Nad(+) Synthase (Glutamine-Hydrolysing) | H2O + ATP + L-Glutamine + Deamido-NAD -> NAD + PPi + AMP + L-Glutamate + 2 H+ | cytosol | 6.3.5.1 | poc:NCTC13071_01343 | -
Deamino-NAD+ nucleotidohydrolase | H2O + Deamido-NAD <-> AMP + 2 H+ + Nicotinate ribonucleotide | cytosol | 3.6.1.22, 3.6.1.9 | peo:AS203_04760 or pmuc:ING2E5A_2393 | -
Quinolinate Synthase | Iminoaspartate + Glycerone-phosphate -> Quinolinate + 2 H2O + Phosphate + H+ | cytosol | 2.5.1.72 | saga:M5M_19155 | -
Rxnbwi-19.X | ATP + NAD <-> NADP + ADP + H+ | cytosol | 2.7.1.23 | peo:AS203_10420 | -

Genes: peo:AS203_09005, peo:AS203_01950, tbe:Trebr_0065, lyd:D7I47_05105, gav:C5O27_18825, bba:Bd3846, peo:AS203_10595, peo:AS203_02085, peo:AS203_00885, poc:NCTC13071_01343, poc:NCTC13071_01742, peo:AS203_04760, pmuc:ING2E5A_2393, saga:M5M_19155, pro:HMPREF0669_00898, peo:AS203_10420

Subsystem: Nicotinate and nicotinamide metabolism